SRR22360822_bin.23 (ParkinsonLab/Chicken_microbiome): thiazole component of thiamine diphosphate biosynthesis II
Organism: an organism or community that the file does not name
3 reactions and 3 genes.

reaction | equation | compartment | EC | gene rule | PMID
1-Deoxy-D-xylulose-5-phosphate pyruvate-lyase (carboxylating) | H+ + Pyruvate + Glyceraldehyde3-phosphate => CO2 + 1-deoxy-D-xylulose5-phosphate | cytosol | 2.2.1.7, 4.1.3.37 | k141_157645_5722_7587 | -
RXN-9787 | L-Cysteine + a [ThiI sulfur-carrier protein]-L-cysteine => L-Alanine + a ThiI persulfide | cytosol | 2.8.1.7 | k141_105952_3606_2452 or k141_36259_21187_22233 | -
RXN-9788 | a ThiI persulfide + Adenylated-ThiS-Proteins + 2 Reducedferredoxin => AMP + a [ThiI sulfur-carrier protein]-L-cysteine + C-terminal Gly-NH-CH(2)-C(O)SH residue + 2 Oxidizedferredoxin | cytosol | 2.8.1.7 | k141_105952_3606_2452 or k141_36259_21187_22233 | -